Inositol phosphate metabolism in an organism or community that the file does not name
Subsystem of SRR9274607.asm1 (Gibbons-Lab/2021_microbiome_course_data), a genome-scale metabolic model of an organism or community that the file does not name. It holds 3 reactions and 3 genes.
The model file names no subsystems; reactions are grouped by the subsystem or pathway that their identifiers have in BiGG, VMH, KEGG or MetaCyc, so a group may be only a fragment of its pathway.

1. Myo Inositol 1 phosphate synthase (MI1PS), EC 5.5.1.4
   D-Glucose 6-phosphate => 1D-myo-Inositol 1-phosphate  (cytosol)
   Genes: k141_1150_19 or k141_30_12

2. 1D-myo-inositol-3-phosphate lyase (isomerizing) (MI3PS), EC 5.5.1.4
   D-Glucose 6-phosphate <=> 1D-myo-Inositol 3-phosphate  (cytosol)
   Genes: k141_1150_19

3. 1D-myo-Inositol 3-phosphate phosphohydrolase (MI3PP), EC 3.1.3.25
   H2O + 1D-myo-Inositol 3-phosphate => Myo-Inositol + Phosphate  (cytosol)
   Genes: k141_1669_107

Genes: k141_1150_19, k141_30_12, k141_1669_107